Vitamin B6 metabolism in Lactobacillus helveticus
Subsystem of Lactobacillus helveticus strain 459_LHEL (Tjmoutinho/Lactobacillus), a genome-scale metabolic model of Lactobacillus helveticus. It holds 6 reactions and 4 genes.
The model file names no subsystems; reactions are grouped by the subsystem or pathway that their identifiers have in BiGG, VMH, KEGG or MetaCyc, so a group may be only a fragment of its pathway.

1. D-erythrose 4-phosphate:NAD+ oxidoreductase (rxn01331_c), EC 1.2.1.72
   H2O + NAD + D-Erythrose4-phosphate → NADH + 2 H+ + 4-Phosphoerythronate  (cytosol)
   Genes: 1587_._24_._peg_._375

2. ATP:pyridoxal 5'-phosphotransferase (rxn00124_c), EC 2.7.1.35
   ATP + Pyridoxal ⇌ ADP + Pyridoxal phosphate + H+  (cytosol)
   Genes: 1587_._24_._peg_._1485 or 1587_._24_._peg_._1134

3. O-Phospho-4-hydroxy-L-threonine phospho-lyase (adding water) (rxn03446_c), EC 4.2.3.1
   H2O + 4-(Phosphonooxy)-threonine → Phosphate + 4-Hydroxy-L-threonine  (cytosol)
   Genes: 1587_._24_._peg_._1132

4. ATP:pyridoxine 5'-phosphotransferase (rxn01396_c), EC 2.7.1.-, 2.7.1.35
   ATP + Pyridoxol ⇌ ADP + H+ + Pyridoxine phosphate  (cytosol)
   Genes: 1587_._24_._peg_._1485 or 1587_._24_._peg_._1134

5. ATP:pyridoxal 5'-phosphotransferase (rxn01807_c), EC 2.7.1.35
   ATP + PM ⇌ ADP + H+ + Pyridoxamine phosphate  (cytosol)
   Genes: 1587_._24_._peg_._1485 or 1587_._24_._peg_._1134

6. Pyridoxal 5-phosphate synthase (rxn05144_c)
   L-Glutamine + Glyceraldehyde3-phosphate + D-Ribulose5-phosphate → 3 H2O + Phosphate + Pyridoxal phosphate + L-Glutamate + H+  (cytosol)